One subsystem of tarmod3 (hongzhonglu/AlphaGEM), a genome-scale metabolic model of Saccharomyces cerevisiae S288C: 6 reactions and 7 genes.

1. H+ transport, mitochondrion-mitochondrial membrane
   H+ [mitochondrion] ⇌ H+ [mitochondrial membrane]

2. glycerol 3-phosphate transport, mitochondrion-mitochondrial membrane
   glycerol 3-phosphate [mitochondrion] ⇌ glycerol 3-phosphate [mitochondrial membrane]

3. CMP transport, mitochondrion-mitochondrial membrane
   CMP [mitochondrion] ⇌ CMP [mitochondrial membrane]
   Genes: O59674 or Q9P6L7

4. CTP transport, mitochondrion-mitochondrial membrane
   CTP [mitochondrion] ⇌ CTP [mitochondrial membrane]
   Genes: O59674 or Q9P6L7

5. phosphate transport, mitochondrion-mitochondrial membrane
   phosphate [mitochondrion] ⇌ phosphate [mitochondrial membrane]
   Genes: Q9P7X9 or O59674 or O94344 or Q9P7V8 or Q9Y7X4 or Q09834 or Q9Y7X4 or Q09834

6. diphosphate transport, mitochondrion-mitochondrial membrane
   diphosphate [mitochondrion] ⇌ diphosphate [mitochondrial membrane]

Subsystem: Transport [m, mm]